Pathway: Fatty acid degradation - Xanthomonas sp. SI
KEGG pathway xai00071
Organism: Xanthomonas sp. SI (Prokaryotes > Bacteria > other Gammaproteobacteria > Xanthomonas)
Genes are placed on KEGG's reference pathway by orthology. The organism may not use every step.
Only part of this genome's gene assignments is listed here.
Class: Metabolism > Lipid metabolism

[beta-Oxidation (module M00087, complete in this genome)]
1) Palmitoyl-CoA => trans-Hexadec-2-enoyl-CoA. Palmitoyl-CoA + FAD <=> trans-Hexadec-2-enoyl-CoA + FADH2 (R01279, EC 1.3.8.8, 1.3.99.-). Catalysed by long-chain-acyl-CoA dehydrogenase: HEP75_03523; acyl-CoA dehydrogenase: fadE (HEP75_01251).
2) trans-Hexadec-2-enoyl-CoA <=> (S)-3-Hydroxyhexadecanoyl-CoA. (S)-3-Hydroxyhexadecanoyl-CoA <=> trans-Hexadec-2-enoyl-CoA + H2O (R04738, EC 4.2.1.17). Catalysed by 3-hydroxyacyl-CoA dehydrogenase / enoyl-CoA hydratase / 3-hydroxybutyryl-CoA epimerase: HEP75_02890.
3) (S)-3-Hydroxyhexadecanoyl-CoA <=> 3-Oxopalmitoyl-CoA. (S)-3-Hydroxyhexadecanoyl-CoA + NAD+ <=> 3-Oxopalmitoyl-CoA + NADH + H+ (R04737, EC 1.1.1.35). Catalysed by 3-hydroxyacyl-CoA dehydrogenase / enoyl-CoA hydratase / 3-hydroxybutyryl-CoA epimerase: HEP75_02890; 3-hydroxyacyl-CoA dehydrogenase: fadB (HEP75_02504).
4) 3-Oxopalmitoyl-CoA <=> Tetradecanoyl-CoA + Acetyl-CoA. Tetradecanoyl-CoA + Acetyl-CoA <=> CoA + 3-Oxopalmitoyl-CoA (R03991, EC 2.3.1.16). Catalysed by acetyl-CoA acyltransferase: fadA (HEP75_02505).
5) Tetradecanoyl-CoA => trans-Tetradec-2-enoyl-CoA. Tetradecanoyl-CoA + FAD <=> trans-Tetradec-2-enoyl-CoA + FADH2 (R03990, EC 1.3.8.8, 1.3.99.-). Catalysed by long-chain-acyl-CoA dehydrogenase: HEP75_03523; acyl-CoA dehydrogenase: fadE.
6) trans-Tetradec-2-enoyl-CoA <=> (S)-3-Hydroxytetradecanoyl-CoA. (S)-3-Hydroxytetradecanoyl-CoA <=> trans-Tetradec-2-enoyl-CoA + H2O (R04740, EC 4.2.1.17). Catalysed by 3-hydroxyacyl-CoA dehydrogenase / enoyl-CoA hydratase / 3-hydroxybutyryl-CoA epimerase: HEP75_02890.
7) (S)-3-Hydroxytetradecanoyl-CoA <=> 3-Oxotetradecanoyl-CoA. (S)-3-Hydroxytetradecanoyl-CoA + NAD+ <=> 3-Oxotetradecanoyl-CoA + NADH (R04739, EC 1.1.1.35). Catalysed by 3-hydroxyacyl-CoA dehydrogenase / enoyl-CoA hydratase / 3-hydroxybutyryl-CoA epimerase: HEP75_02890; 3-hydroxyacyl-CoA dehydrogenase: fadB.
8) 3-Oxotetradecanoyl-CoA <=> Lauroyl-CoA + Acetyl-CoA. Lauroyl-CoA + Acetyl-CoA <=> CoA + 3-Oxotetradecanoyl-CoA (R03858, EC 2.3.1.16). Catalysed by acetyl-CoA acyltransferase: fadA.
9) Lauroyl-CoA => 2-trans-Dodecenoyl-CoA. Lauroyl-CoA + FAD <=> 2-trans-Dodecenoyl-CoA + FADH2 (R03857, EC 1.3.8.8, 1.3.99.-). Catalysed by long-chain-acyl-CoA dehydrogenase: HEP75_03523; acyl-CoA dehydrogenase: fadE.
10) 2-trans-Dodecenoyl-CoA <=> (S)-3-Hydroxydodecanoyl-CoA. (S)-3-Hydroxydodecanoyl-CoA <=> 2-trans-Dodecenoyl-CoA + H2O (R04170, EC 4.2.1.17). Catalysed by 3-hydroxyacyl-CoA dehydrogenase / enoyl-CoA hydratase / 3-hydroxybutyryl-CoA epimerase: HEP75_02890.
11) (S)-3-Hydroxydodecanoyl-CoA <=> 3-Oxododecanoyl-CoA. (S)-3-Hydroxydodecanoyl-CoA + NAD+ <=> 3-Oxododecanoyl-CoA + NADH + H+ (R04741, EC 1.1.1.35). Catalysed by 3-hydroxyacyl-CoA dehydrogenase / enoyl-CoA hydratase / 3-hydroxybutyryl-CoA epimerase: HEP75_02890; 3-hydroxyacyl-CoA dehydrogenase: fadB.
12) 3-Oxododecanoyl-CoA <=> Decanoyl-CoA + Acetyl-CoA. Decanoyl-CoA + Acetyl-CoA <=> CoA + 3-Oxododecanoyl-CoA (R04742, EC 2.3.1.16). Catalysed by acetyl-CoA acyltransferase: fadA.
13) Decanoyl-CoA => trans-Dec-2-enoyl-CoA. Decanoyl-CoA + FAD <=> trans-Dec-2-enoyl-CoA + FADH2 (R04754, EC 1.3.8.8, 1.3.99.-). Catalysed by long-chain-acyl-CoA dehydrogenase: HEP75_03523; acyl-CoA dehydrogenase: fadE.
14) trans-Dec-2-enoyl-CoA <=> (S)-Hydroxydecanoyl-CoA. (S)-Hydroxydecanoyl-CoA <=> trans-Dec-2-enoyl-CoA + H2O (R04744, EC 4.2.1.17). Catalysed by 3-hydroxyacyl-CoA dehydrogenase / enoyl-CoA hydratase / 3-hydroxybutyryl-CoA epimerase: HEP75_02890.
15) (S)-Hydroxydecanoyl-CoA <=> 3-Oxodecanoyl-CoA. (S)-Hydroxydecanoyl-CoA + NAD+ <=> 3-Oxodecanoyl-CoA + NADH + H+ (R04743, EC 1.1.1.35). Catalysed by 3-hydroxyacyl-CoA dehydrogenase: fadB.
16) 3-Oxodecanoyl-CoA <=> Octanoyl-CoA + Acetyl-CoA. Octanoyl-CoA + Acetyl-CoA <=> CoA + 3-Oxodecanoyl-CoA (R03778, EC 2.3.1.16). Catalysed by acetyl-CoA acyltransferase: fadA.
17) Octanoyl-CoA => trans-Oct-2-enoyl-CoA. Octanoyl-CoA + FAD <=> trans-Oct-2-enoyl-CoA + FADH2 (R03777, EC 1.3.8.8, 1.3.99.-). Catalysed by long-chain-acyl-CoA dehydrogenase: HEP75_03523; acyl-CoA dehydrogenase: fadE.
18) trans-Oct-2-enoyl-CoA <=> (S)-3-Hydroxyoctanoyl-CoA. (S)-3-Hydroxyoctanoyl-CoA <=> trans-Oct-2-enoyl-CoA + H2O (R04746, EC 4.2.1.17). Catalysed by 3-hydroxyacyl-CoA dehydrogenase / enoyl-CoA hydratase / 3-hydroxybutyryl-CoA epimerase: HEP75_02890.
19) (S)-3-Hydroxyoctanoyl-CoA <=> 3-Oxooctanoyl-CoA. (S)-3-Hydroxyoctanoyl-CoA + NAD+ <=> 3-Oxooctanoyl-CoA + NADH + H+ (R04745, EC 1.1.1.35). Catalysed by 3-hydroxyacyl-CoA dehydrogenase / enoyl-CoA hydratase / 3-hydroxybutyryl-CoA epimerase: HEP75_02890; 3-hydroxyacyl-CoA dehydrogenase: fadB.
20) 3-Oxooctanoyl-CoA <=> Hexanoyl-CoA + Acetyl-CoA. Hexanoyl-CoA + Acetyl-CoA <=> CoA + 3-Oxooctanoyl-CoA (R04747, EC 2.3.1.16). Catalysed by acetyl-CoA acyltransferase: fadA.
21) Hexanoyl-CoA => trans-Hex-2-enoyl-CoA. Hexanoyl-CoA + FAD <=> trans-Hex-2-enoyl-CoA + FADH2 (R04751, EC 1.3.8.8, 1.3.99.-). Catalysed by long-chain-acyl-CoA dehydrogenase: HEP75_03523; acyl-CoA dehydrogenase: fadE.
22) trans-Hex-2-enoyl-CoA <=> (S)-Hydroxyhexanoyl-CoA. (S)-Hydroxyhexanoyl-CoA <=> trans-Hex-2-enoyl-CoA + H2O (R04749, EC 4.2.1.17). Catalysed by 3-hydroxyacyl-CoA dehydrogenase / enoyl-CoA hydratase / 3-hydroxybutyryl-CoA epimerase: HEP75_02890.
23) (S)-Hydroxyhexanoyl-CoA <=> 3-Oxohexanoyl-CoA. (S)-Hydroxyhexanoyl-CoA + NAD+ <=> 3-Oxohexanoyl-CoA + NADH + H+ (R04748, EC 1.1.1.35). Catalysed by 3-hydroxyacyl-CoA dehydrogenase / enoyl-CoA hydratase / 3-hydroxybutyryl-CoA epimerase: HEP75_02890; 3-hydroxyacyl-CoA dehydrogenase: fadB.
24) 3-Oxohexanoyl-CoA <=> Butanoyl-CoA + Acetyl-CoA. Acetyl-CoA + Butanoyl-CoA <=> CoA + 3-Oxohexanoyl-CoA (R01177, EC 2.3.1.16, 2.3.1.9). Catalysed by acetyl-CoA C-acetyltransferase: HEP75_00251, HEP75_02859; acetyl-CoA acyltransferase: fadA.
25) Butanoyl-CoA => Crotonoyl-CoA. Butanoyl-CoA + FAD <=> FADH2 + Crotonoyl-CoA (R01175, EC 1.3.99.-). Catalysed by acyl-CoA dehydrogenase: fadE.
26) Crotonoyl-CoA <=> (S)-3-Hydroxybutanoyl-CoA. (S)-3-Hydroxybutanoyl-CoA <=> Crotonoyl-CoA + H2O (R03026, EC 4.2.1.17). Catalysed by 3-hydroxyacyl-CoA dehydrogenase / enoyl-CoA hydratase / 3-hydroxybutyryl-CoA epimerase: HEP75_02890.
27) (S)-3-Hydroxybutanoyl-CoA <=> Acetoacetyl-CoA. (S)-3-Hydroxybutanoyl-CoA + NAD+ <=> Acetoacetyl-CoA + NADH + H+ (R01975, EC 1.1.1.35). Catalysed by 3-hydroxyacyl-CoA dehydrogenase / enoyl-CoA hydratase / 3-hydroxybutyryl-CoA epimerase: HEP75_02890; 3-hydroxyacyl-CoA dehydrogenase: fadB.
28) Acetoacetyl-CoA <=> Acetyl-CoA. 2 Acetyl-CoA <=> CoA + Acetoacetyl-CoA (R00238, EC 2.3.1.16, 2.3.1.9). Catalysed by acetyl-CoA C-acetyltransferase: HEP75_00251, HEP75_02859; acetyl-CoA acyltransferase: fadA.

[Further reactions]
* Hexadecanoic acid <=> Palmitoyl-CoA. ATP + Hexadecanoic acid + CoA <=> AMP + Palmitoyl-CoA + Diphosphate (R01280, EC 6.2.1.3). Catalysed by long-chain-fatty-acid---CoA ligase: HEP75_02249.
* (S)-3-Hydroxybutanoyl-CoA <=> (R)-3-Hydroxybutanoyl-CoA (R03276, EC 5.1.2.3). Catalysed by 3-hydroxyacyl-CoA dehydrogenase / enoyl-CoA hydratase / 3-hydroxybutyryl-CoA epimerase: HEP75_02890.
* Glutaryl-CoA => Crotonoyl-CoA. Glutaryl-CoA + FAD <=> FADH2 + Crotonoyl-CoA + CO2 (R02487, EC 1.3.8.6). Catalysed by glutaryl-CoA dehydrogenase: HEP75_01823.
* Primary alcohol <=> Aldehyde. Primary alcohol + NAD+ <=> Aldehyde + NADH + H+ (R00623, EC 1.1.1.1). Catalysed by S-(hydroxymethyl)glutathione dehydrogenase / alcohol dehydrogenase: HEP75_00788, adhC (HEP75_03457); alcohol dehydrogenase, propanol-preferring: HEP75_00033.
* Fatty acid => alpha-Hydroxy fatty acid. [Reduced NADPH---hemoprotein reductase] + Fatty acid + Oxygen <=> alpha-Hydroxy fatty acid + [Oxidized NADPH---hemoprotein reductase] + H2O (R04121, EC 1.14.14.1). Catalysed by cytochrome P450 / NADPH-cytochrome P450 reductase: cypB (HEP75_00654).

[Modules complete in this genome]
* beta-Oxidation, acyl-CoA synthesis (M00086)
* beta-Oxidation (M00087)
